Biotin metabolism in Staphylococcus lugdunensis HKU09 01
Subsystem of AGORA2 Staphylococcus lugdunensis HKU09 01, a genome-scale metabolic model of Staphylococcus lugdunensis HKU09 01, version 2.01. It holds 4 reactions and 6 genes.

1. biotin-[acetyl-CoA-carboxylase] ligase, irreversible, EC 6.2.1.11, 6.3.4.9, 6.3.4.10, 6.3.4.11, 6.3.4.15
   Biotinyl-5-AMP + Diphosphate -> ATP + Biotin + H+  (cytosol)
   Genes: g.3016.peg.141

2. biotin-carboxyl-carrier-protein:carbon-dioxide ligase (ADP-forming)
   Holocarboxylase (biotin covalent bound to Lys residue of apoC) + ATP + Bicarbonate -> ADP + Carboxybiotin-carboxyl-carrier protein + H+ + phosphate  (cytosol)
   Genes: g.3016.peg.285 and unknown gene and g.3016.peg.172 and g.3016.peg.628

3. Biotinidase (Biotin), EC 3.5.1.12
   Biocytin + H2O -> Biotin + L-lysine  (cytosol)
   Genes: g.3016.peg.1313

4. Biotin synthase, EC 2.8.1.6
   S-Adenosyl-L-methionine + Dethiobiotin + Sulfur -> Biotin + 5-Deoxyadenosine + H+ + L-methionine  (cytosol)
   Genes: 698737.3.1180.peg

Genes: g.3016.peg.141, g.3016.peg.285, g.3016.peg.172, g.3016.peg.628, g.3016.peg.1313, 698737.3.1180.peg